One subsystem of Genome-scale metabolic model of Rhodotorula toruloides (SysBioChalmers/MESBcourse), a genome-scale metabolic model of Rhodotorula toruloides NP11: 75 reactions and 9 genes.

1. IPS phospholipase C, EC 3.1.4.-
   H2O + mannosylinositol phosphorylceramide A (C24) → ceramide-1 (C24) + mannose-1D-myo-inositol 1-phosphate  (endoplasmic reticulum)
   Genes: RHTO_00160
   Note: Included by getModelFromHomology

2. ceramide-1 hydroxylase (24C), EC 1.-.-.-
   ceramide-1 (C24) + H+ + NADPH + oxygen → ceramide-2 (C24) + H2O + NADP(+)  (endoplasmic reticulum)
   Genes: RHTO_02938
   Rhea 33679; MetaNetX MNXR126673
   Note: Included by getModelFromHomology

3. IPS phospholipase C, EC 3.1.4.-
   H2O + mannosylinositol phosphorylceramide A (C26) → ceramide-1 (C26) + mannose-1D-myo-inositol 1-phosphate  (endoplasmic reticulum)
   Genes: RHTO_00160
   Note: Included by getModelFromHomology

4. ceramide-1 hydroxylase (26C), EC 1.-.-.-
   ceramide-1 (C26) + H+ + NADPH + oxygen → ceramide-2 (C26) + H2O + NADP(+)  (endoplasmic reticulum)
   Genes: RHTO_02938
   Rhea 33599; MetaNetX MNXR126661
   Note: Included by getModelFromHomology

5. IPS phospholipase C, EC 3.1.4.-
   H2O + mannosylinositol phosphorylceramide B' (C24) → ceramide-2' (C24) + mannose-1D-myo-inositol 1-phosphate  (endoplasmic reticulum)
   Genes: RHTO_00160
   Note: Included by getModelFromHomology

6. IPS phospholipase C, EC 3.1.4.-
   H2O + mannosylinositol phosphorylceramide B' (C26) → ceramide-2' (C26) + mannose-1D-myo-inositol 1-phosphate  (endoplasmic reticulum)
   Genes: RHTO_00160
   Note: Included by getModelFromHomology

7. IPS phospholipase C, EC 3.1.4.-
   H2O + mannosylinositol phosphorylceramide B (C24) → ceramide-2 (C24) + mannose-1D-myo-inositol 1-phosphate  (endoplasmic reticulum)
   Genes: RHTO_00160
   Note: Included by getModelFromHomology

8. IPS phospholipase C, EC 3.1.4.-
   H2O + mannosylinositol phosphorylceramide B (C26) → ceramide-2 (C26) + mannose-1D-myo-inositol 1-phosphate  (endoplasmic reticulum)
   Genes: RHTO_00160
   Note: Included by getModelFromHomology

9. IPS phospholipase C, EC 3.1.4.-
   H2O + mannosylinositol phosphorylceramide C (C24) → ceramide-3 (C24) + mannose-1D-myo-inositol 1-phosphate  (endoplasmic reticulum)
   Genes: RHTO_00160
   Note: Included by getModelFromHomology

10. IPS phospholipase C, EC 3.1.4.-
   H2O + mannosylinositol phosphorylceramide C (C26) → ceramide-3 (C26) + mannose-1D-myo-inositol 1-phosphate  (endoplasmic reticulum)
   Genes: RHTO_00160
   Note: Included by getModelFromHomology

11. IPS phospholipase C, EC 3.1.4.-
   H2O + mannosylinositol phosphorylceramide D (C24) → ceramide-4 (C24) + mannose-1D-myo-inositol 1-phosphate  (endoplasmic reticulum)
   Genes: RHTO_00160
   Note: Included by getModelFromHomology

12. IPS phospholipase C, EC 3.1.4.-
   H2O + mannosylinositol phosphorylceramide D (C26) → ceramide-4 (C26) + mannose-1D-myo-inositol 1-phosphate  (endoplasmic reticulum)
   Genes: RHTO_00160
   Note: Included by getModelFromHomology

13. IPS phospholipase C, EC 3.1.4.-
   H2O + inositol phosphomannosylinositol phosphoceramide A (C24) → ceramide-1 (C24) + mannose-(1D-myo-inositol 1-phosphate)2  (endoplasmic reticulum)
   Genes: RHTO_00160
   Note: Included by getModelFromHomology

14. IPS phospholipase C, EC 3.1.4.-
   H2O + inositol phosphomannosylinositol phosphoceramide A (C26) → ceramide-1 (C26) + mannose-(1D-myo-inositol 1-phosphate)2  (endoplasmic reticulum)
   Genes: RHTO_00160
   Note: Included by getModelFromHomology

15. IPS phospholipase C, EC 3.1.4.-
   H2O + inositol phosphomannosylinositol phosphoceramide B' (C24) → ceramide-2' (C24) + mannose-(1D-myo-inositol 1-phosphate)2  (endoplasmic reticulum)
   Genes: RHTO_00160
   Note: Included by getModelFromHomology

16. IPS phospholipase C, EC 3.1.4.-
   H2O + inositol phosphomannosylinositol phosphoceramide B' (C26) → ceramide-2' (C26) + mannose-(1D-myo-inositol 1-phosphate)2  (endoplasmic reticulum)
   Genes: RHTO_00160
   Note: Included by getModelFromHomology

17. IPS phospholipase C, EC 3.1.4.-
   H2O + inositol phosphomannosylinositol phosphoceramide B (C24) → ceramide-2 (C24) + mannose-(1D-myo-inositol 1-phosphate)2  (endoplasmic reticulum)
   Genes: RHTO_00160
   Note: Included by getModelFromHomology

18. IPS phospholipase C, EC 3.1.4.-
   H2O + inositol phosphomannosylinositol phosphoceramide B (C26) → ceramide-2 (C26) + mannose-(1D-myo-inositol 1-phosphate)2  (endoplasmic reticulum)
   Genes: RHTO_00160
   Note: Included by getModelFromHomology

19. IPS phospholipase C, EC 3.1.4.-
   H2O + inositol phosphomannosylinositol phosphoceramide C (C24) → ceramide-3 (C24) + mannose-(1D-myo-inositol 1-phosphate)2  (endoplasmic reticulum)
   Genes: RHTO_00160
   Note: Included by getModelFromHomology

20. IPS phospholipase C, EC 3.1.4.-
   H2O + inositol phosphomannosylinositol phosphoceramide C (C26) → ceramide-3 (C26) + mannose-(1D-myo-inositol 1-phosphate)2  (endoplasmic reticulum)
   Genes: RHTO_00160
   Note: Included by getModelFromHomology

21. IPS phospholipase C, EC 3.1.4.-
   H2O + inositol phosphomannosylinositol phosphoceramide D (C24) → ceramide-4 (C24) + mannose-(1D-myo-inositol 1-phosphate)2  (endoplasmic reticulum)
   Genes: RHTO_00160
   Note: Included by getModelFromHomology

22. IPS phospholipase C, EC 3.1.4.-
   H2O + inositol phosphomannosylinositol phosphoceramide D (C26) → ceramide-4 (C26) + mannose-(1D-myo-inositol 1-phosphate)2  (endoplasmic reticulum)
   Genes: RHTO_00160
   Note: Included by getModelFromHomology

23. IPS phospholipase C, EC 3.1.4.-
   H2O + inositol-P-ceramide A (C24) → 1D-myo-inositol 3-phosphate + ceramide-1 (C24)  (mitochondrion)
   Genes: RHTO_00160
   Note: Included by getModelFromHomology

24. IPS phospholipase C, EC 3.1.4.-
   H2O + inositol-P-ceramide A (C26) → 1D-myo-inositol 3-phosphate + ceramide-1 (C26)  (mitochondrion)
   Genes: RHTO_00160
   Note: Included by getModelFromHomology

25. IPS phospholipase C, EC 3.1.4.-
   H2O + inositol-P-ceramide B' (C24) → 1D-myo-inositol 3-phosphate + ceramide-2' (C24)  (mitochondrion)
   Genes: RHTO_00160
   Note: Included by getModelFromHomology

26. IPS phospholipase C, EC 3.1.4.-
   H2O + inositol-P-ceramide B' (C26) → 1D-myo-inositol 3-phosphate + ceramide-2' (C26)  (mitochondrion)
   Genes: RHTO_00160
   Note: Included by getModelFromHomology

27. IPS phospholipase C, EC 3.1.4.-
   H2O + inositol-P-ceramide B (C24) → 1D-myo-inositol 3-phosphate + ceramide-2 (C24)  (mitochondrion)
   Genes: RHTO_00160
   Note: Included by getModelFromHomology

28. IPS phospholipase C, EC 3.1.4.-
   H2O + inositol-P-ceramide B (C26) → 1D-myo-inositol 3-phosphate + ceramide-2 (C26)  (mitochondrion)
   Genes: RHTO_00160
   Note: Included by getModelFromHomology

29. IPS phospholipase C, EC 3.1.4.-
   H2O + inositol-P-ceramide C (C24) → 1D-myo-inositol 3-phosphate + ceramide-3 (C24)  (mitochondrion)
   Genes: RHTO_00160
   Note: Included by getModelFromHomology

30. IPS phospholipase C, EC 3.1.4.-
   H2O + inositol-P-ceramide C (C26) → 1D-myo-inositol 3-phosphate + ceramide-3 (C26)  (mitochondrion)
   Genes: RHTO_00160
   Note: Included by getModelFromHomology

31. IPS phospholipase C, EC 3.1.4.-
   H2O + inositol-P-ceramide D (C24) → 1D-myo-inositol 3-phosphate + ceramide-4 (C24)  (mitochondrion)
   Genes: RHTO_00160
   Note: Included by getModelFromHomology

32. IPS phospholipase C, EC 3.1.4.-
   H2O + inositol-P-ceramide D (C26) → 1D-myo-inositol 3-phosphate + ceramide-4 (C26)  (mitochondrion)
   Genes: RHTO_00160
   Note: Included by getModelFromHomology

33. IPS phospholipase C, EC 3.1.4.-
   H2O + mannosylinositol phosphorylceramide A (C24) → ceramide-1 (C24) + mannose-1D-myo-inositol 1-phosphate  (mitochondrion)
   Genes: RHTO_00160
   Note: Included by getModelFromHomology

34. IPS phospholipase C, EC 3.1.4.-
   H2O + mannosylinositol phosphorylceramide A (C26) → ceramide-1 (C26) + mannose-1D-myo-inositol 1-phosphate  (mitochondrion)
   Genes: RHTO_00160
   Note: Included by getModelFromHomology

35. IPS phospholipase C, EC 3.1.4.-
   H2O + mannosylinositol phosphorylceramide B' (C24) → ceramide-2' (C24) + mannose-1D-myo-inositol 1-phosphate  (mitochondrion)
   Genes: RHTO_00160
   Note: Included by getModelFromHomology

36. IPS phospholipase C, EC 3.1.4.-
   H2O + mannosylinositol phosphorylceramide B' (C26) → ceramide-2' (C26) + mannose-1D-myo-inositol 1-phosphate  (mitochondrion)
   Genes: RHTO_00160
   Note: Included by getModelFromHomology

37. IPS phospholipase C, EC 3.1.4.-
   H2O + mannosylinositol phosphorylceramide B (C24) → ceramide-2 (C24) + mannose-1D-myo-inositol 1-phosphate  (mitochondrion)
   Genes: RHTO_00160
   Note: Included by getModelFromHomology

38. IPS phospholipase C, EC 3.1.4.-
   H2O + mannosylinositol phosphorylceramide B (C26) → ceramide-2 (C26) + mannose-1D-myo-inositol 1-phosphate  (mitochondrion)
   Genes: RHTO_00160
   Note: Included by getModelFromHomology

39. IPS phospholipase C, EC 3.1.4.-
   H2O + mannosylinositol phosphorylceramide C (C24) → ceramide-3 (C24) + mannose-1D-myo-inositol 1-phosphate  (mitochondrion)
   Genes: RHTO_00160
   Note: Included by getModelFromHomology

40. IPS phospholipase C, EC 3.1.4.-
   H2O + mannosylinositol phosphorylceramide C (C26) → ceramide-3 (C26) + mannose-1D-myo-inositol 1-phosphate  (mitochondrion)
   Genes: RHTO_00160
   Note: Included by getModelFromHomology

41. IPS phospholipase C, EC 3.1.4.-
   H2O + mannosylinositol phosphorylceramide D (C24) → ceramide-4 (C24) + mannose-1D-myo-inositol 1-phosphate  (mitochondrion)
   Genes: RHTO_00160
   Note: Included by getModelFromHomology

42. IPS phospholipase C, EC 3.1.4.-
   H2O + mannosylinositol phosphorylceramide D (C26) → ceramide-4 (C26) + mannose-1D-myo-inositol 1-phosphate  (mitochondrion)
   Genes: RHTO_00160
   Note: Included by getModelFromHomology

43. IPS phospholipase C, EC 3.1.4.-
   H2O + inositol phosphomannosylinositol phosphoceramide A (C24) → ceramide-1 (C24) + mannose-(1D-myo-inositol 1-phosphate)2  (mitochondrion)
   Genes: RHTO_00160
   Note: Included by getModelFromHomology

44. IPS phospholipase C, EC 3.1.4.-
   H2O + inositol phosphomannosylinositol phosphoceramide A (C26) → ceramide-1 (C26) + mannose-(1D-myo-inositol 1-phosphate)2  (mitochondrion)
   Genes: RHTO_00160
   Note: Included by getModelFromHomology

45. IPS phospholipase C, EC 3.1.4.-
   H2O + inositol phosphomannosylinositol phosphoceramide B' (C24) → ceramide-2' (C24) + mannose-(1D-myo-inositol 1-phosphate)2  (mitochondrion)
   Genes: RHTO_00160
   Note: Included by getModelFromHomology

46. IPS phospholipase C, EC 3.1.4.-
   H2O + inositol phosphomannosylinositol phosphoceramide B' (C26) → ceramide-2' (C26) + mannose-(1D-myo-inositol 1-phosphate)2  (mitochondrion)
   Genes: RHTO_00160
   Note: Included by getModelFromHomology

47. IPS phospholipase C, EC 3.1.4.-
   H2O + inositol phosphomannosylinositol phosphoceramide B (C24) → ceramide-2 (C24) + mannose-(1D-myo-inositol 1-phosphate)2  (mitochondrion)
   Genes: RHTO_00160
   Note: Included by getModelFromHomology

48. IPS phospholipase C, EC 3.1.4.-
   H2O + inositol phosphomannosylinositol phosphoceramide B (C26) → ceramide-2 (C26) + mannose-(1D-myo-inositol 1-phosphate)2  (mitochondrion)
   Genes: RHTO_00160
   Note: Included by getModelFromHomology

49. IPS phospholipase C, EC 3.1.4.-
   H2O + inositol phosphomannosylinositol phosphoceramide C (C24) → ceramide-3 (C24) + mannose-(1D-myo-inositol 1-phosphate)2  (mitochondrion)
   Genes: RHTO_00160
   Note: Included by getModelFromHomology

50. IPS phospholipase C, EC 3.1.4.-
   H2O + inositol phosphomannosylinositol phosphoceramide C (C26) → ceramide-3 (C26) + mannose-(1D-myo-inositol 1-phosphate)2  (mitochondrion)
   Genes: RHTO_00160
   Note: Included by getModelFromHomology

51. IPS phospholipase C, EC 3.1.4.-
   H2O + inositol phosphomannosylinositol phosphoceramide D (C24) → ceramide-4 (C24) + mannose-(1D-myo-inositol 1-phosphate)2  (mitochondrion)
   Genes: RHTO_00160
   Note: Included by getModelFromHomology

52. IPS phospholipase C, EC 3.1.4.-
   H2O + inositol phosphomannosylinositol phosphoceramide D (C26) → ceramide-4 (C26) + mannose-(1D-myo-inositol 1-phosphate)2  (mitochondrion)
   Genes: RHTO_00160
   Note: Included by getModelFromHomology

53. IPS phospholipase C, EC 3.1.4.-
   H2O + inositol-P-ceramide A (C24) → 1D-myo-inositol 1-phosphate + ceramide-1 (C24)  (endoplasmic reticulum)
   Genes: RHTO_00160
   Note: Included by getModelFromHomology

54. IPS phospholipase C, EC 3.1.4.-
   H2O + inositol-P-ceramide A (C26) → 1D-myo-inositol 1-phosphate + ceramide-1 (C26)  (endoplasmic reticulum)
   Genes: RHTO_00160
   Note: Included by getModelFromHomology

55. IPS phospholipase C, EC 3.1.4.-
   H2O + inositol-P-ceramide B' (C24) → 1D-myo-inositol 1-phosphate + ceramide-2' (C24)  (endoplasmic reticulum)
   Genes: RHTO_00160
   Note: Included by getModelFromHomology

56. IPS phospholipase C, EC 3.1.4.-
   H2O + inositol-P-ceramide B' (C26) → 1D-myo-inositol 1-phosphate + ceramide-2' (C26)  (endoplasmic reticulum)
   Genes: RHTO_00160
   Note: Included by getModelFromHomology

57. IPS phospholipase C, EC 3.1.4.-
   H2O + inositol-P-ceramide B (C24) → 1D-myo-inositol 1-phosphate + ceramide-2 (C24)  (endoplasmic reticulum)
   Genes: RHTO_00160
   Note: Included by getModelFromHomology

58. IPS phospholipase C, EC 3.1.4.-
   H2O + inositol-P-ceramide B (C26) → 1D-myo-inositol 1-phosphate + ceramide-2 (C26)  (endoplasmic reticulum)
   Genes: RHTO_00160
   Note: Included by getModelFromHomology

59. IPS phospholipase C, EC 3.1.4.-
   H2O + inositol-P-ceramide C (C24) → 1D-myo-inositol 1-phosphate + ceramide-3 (C24)  (endoplasmic reticulum)
   Genes: RHTO_00160
   Note: Included by getModelFromHomology

60. IPS phospholipase C, EC 3.1.4.-
   H2O + inositol-P-ceramide C (C26) → 1D-myo-inositol 1-phosphate + ceramide-3 (C26)  (endoplasmic reticulum)
   Genes: RHTO_00160
   Note: Included by getModelFromHomology

61. IPS phospholipase C, EC 3.1.4.-
   H2O + inositol-P-ceramide D (C24) → 1D-myo-inositol 1-phosphate + ceramide-4 (C24)  (endoplasmic reticulum)
   Genes: RHTO_00160
   Note: Included by getModelFromHomology

62. IPS phospholipase C, EC 3.1.4.-
   H2O + inositol-P-ceramide D (C26) → 1D-myo-inositol 1-phosphate + ceramide-4 (C26)  (endoplasmic reticulum)
   Genes: RHTO_00160
   Note: Included by getModelFromHomology

63. serine palmitotransferase, EC 2.3.1.50
   L-serine + palmitoyl-CoA → 3-ketosphinganine + CO2 + CoA  (endoplasmic reticulum)
   Genes: RHTO_01432 and RHTO_06834
   Rhea 14761; KEGG R01281; MetaNetX MNXR104347;MNXR124940
   Note: Included by getModelFromHomology

64. 3-dehydrosphinganine reductase, EC 1.1.1.102
   3-ketosphinganine + 2 H+ + NADPH → NADP(+) + sphinganine  (endoplasmic reticulum)
   Genes: RHTO_07838
   Rhea 22640; KEGG R02978; MetaNetX MNXR94866;MNXR141066
   Note: Included by getModelFromHomology

65. ceramide-1 synthase (24C), EC 2.3.1.24
   sphinganine + tetracosanoyl-CoA → ceramide-1 (C24) + CoA + H+  (endoplasmic reticulum)
   Genes: RHTO_01531
   Rhea 33591; MetaNetX MNXR126659
   Note: Identified from homology to Yarrowia lipolytica

66. ceramide-1 synthase (26C), EC 2.3.1.24
   hexacosanoyl-CoA + sphinganine → ceramide-1 (C26) + CoA + H+  (endoplasmic reticulum)
   Genes: RHTO_01531
   Rhea 33351; MetaNetX MNXR126619
   Note: Identified from homology to Yarrowia lipolytica

67. phytosphingosine synthesis, EC 1.-.-.-
   H+ + NADPH + oxygen + sphinganine → H2O + NADP(+) + phytosphingosine  (endoplasmic reticulum)
   Genes: RHTO_02938
   Rhea 33519; MetaNetX MNXR103263
   Note: Included by getModelFromHomology

68. ceramide-2 synthase (24C), EC 2.3.1.24
   phytosphingosine + tetracosanoyl-CoA → ceramide-2 (C24) + CoA + H+  (endoplasmic reticulum)
   Genes: RHTO_01531
   Rhea 33595; MetaNetX MNXR126660
   Note: Identified from homology to Yarrowia lipolytica

69. ceramide-2 synthase (26C), EC 2.3.1.24
   hexacosanoyl-CoA + phytosphingosine → ceramide-2 (C26) + CoA + H+  (endoplasmic reticulum)
   Genes: RHTO_01531
   Rhea 33339; MetaNetX MNXR126618
   Note: Identified from homology to Yarrowia lipolytica

70. sphingolipid long chain base kinase (phytosphingosine), EC 2.7.1.91
   ATP + phytosphingosine → ADP + H+ + phytosphingosine 1-phosphate  (endoplasmic reticulum)
   Genes: RHTO_06753
   Rhea 33563; MetaNetX MNXR104440
   Note: Included by getModelFromHomology

71. Phytosphingosine phosphate lyase, EC 4.1.2.27
   phytosphingosine 1-phosphate → 2-hydroxyhexadecanal + O-phosphoethanolamine  (endoplasmic reticulum)
   Genes: RHTO_06018
   Rhea 33511; MetaNetX MNXR103262
   Note: Included by getModelFromHomology

72. sphingoid base-phosphate phosphatase (phytosphingosine 1-phosphate), EC 3.1.3.-
   H2O + phytosphingosine 1-phosphate → phosphate + phytosphingosine  (endoplasmic reticulum)
   Genes: RHTO_04435
   Rhea 33067; MetaNetX MNXR104281
   Note: Included by getModelFromHomology

73. sphingolipid long chain base kinase (sphinganine), EC 2.7.1.91
   ATP + sphinganine → ADP + H+ + sphinganine 1-phosphate  (endoplasmic reticulum)
   Genes: RHTO_06753
   Rhea 15465; KEGG R02976; MetaNetX MNXR104439;MNXR141068
   Note: Included by getModelFromHomology

74. sphinganine phosphate lyase, EC 4.1.2.27
   sphinganine 1-phosphate → hexadecanal + O-phosphoethanolamine  (endoplasmic reticulum)
   Genes: RHTO_06018
   Rhea 18593; KEGG R02464; MetaNetX MNXR104365
   Note: Included by getModelFromHomology

75. sphingoid base-phosphate phosphatase (sphinganine 1-phosphatase), EC 3.1.3.-
   H2O + sphinganine 1-phosphate → phosphate + sphinganine  (endoplasmic reticulum)
   Genes: RHTO_04435
   Rhea 27514; KEGG R06520; MetaNetX MNXR104280
   Note: Included by getModelFromHomology

Subsystem: Sphingolipid metabolism